Leaf129 (apachecolab/GEM-Generation-Pipeline): G (part 1 of 7)
Organism: an organism or community that the file does not name
1164 reactions and 628 genes.

reaction | equation | compartment | EC | gene rule | PMID
1,2 diacylglycerol transport via flipping (periplasm to cytoplasm, n-C14:1) | 1,2-Diacyl-sn-glycerol (ditetradec-7-enoyl, n-C14:1) [periplasm] → 1,2-Diacyl-sn-glycerol (ditetradec-7-enoyl, n-C14:1) [cytosol] | several | - | - | -
1,2 diacylglycerol transport via flipping (periplasm to cytoplasm, n-C16:0) | 1,2-Diacyl-sn-glycerol (dihexadecanoyl, n-C16:0) [periplasm] → 1,2-Diacyl-sn-glycerol (dihexadecanoyl, n-C16:0) [cytosol] | several | - | - | -
2 5 diketo D gluconate transport via diffusion  extracellular to periplasm | 2,5-diketo-D-gluconate [extracellular space] ⇌ 2,5-diketo-D-gluconate [periplasm] | several | - | - | -
2 5 diketo D gluconate transport via proton symport  reversible  periplasm | 2,5-diketo-D-gluconate [periplasm] + H+ [periplasm] → 2,5-diketo-D-gluconate [cytosol] + H+ [cytosol] | several | - | - | -
2,5-diketo-D-gluconate reductase (NADH) | 2,5-diketo-D-gluconate + H+ + NADH → 5-Dehydro-D-gluconate + NAD+ | cytosol | - | WP_056842585.1 or WP_056844169.1 | -
2,5-diketo-D-gluconate reductase (NADPH) | 2,5-diketo-D-gluconate + H+ + NADPH → 5-Dehydro-D-gluconate + NADP+ | cytosol | 1.1.1.215 | WP_056842585.1 or WP_056844169.1 | -
2-Acyl-sn-glycero-3-phosphatidate (n-C14:1) transporter via facilitated diffusion (periplasm) | 2-tetradec-7-enoyl-sn-glycerol 3-phosphate [periplasm] → 2-tetradec-7-enoyl-sn-glycerol 3-phosphate [cytosol] | several | - | - | -
2-Acyl-sn-glycero-3-phosphoethanolamine (n-C16:0) transporter via facilitated diffusion (periplasm) | 2-Acyl-sn-glycero-3-phosphoethanolamine (n-C16:0) [periplasm] → 2-Acyl-sn-glycero-3-phosphoethanolamine (n-C16:0) [cytosol] | several | - | - | -
2-acyl-glycerophospho-ethanolamine acyltransferase (n-C16:0) | 2-Acyl-sn-glycero-3-phosphoethanolamine (n-C16:0) + ATP + Hexadecanoate (n-C16:0) → AMP + Phosphatidylethanolamine (dihexadecanoyl, n-C16:0) + Diphosphate | cytosol | 2.3.1.40 | - | -
Phosphatidylethanolamine transport via ABC system (n-C16:0, periplasm) | ATP [cytosol] + H_2O [cytosol] + Phosphatidylethanolamine (dihexadecanoyl, n-C16:0) [cytosol] → ADP [cytosol] + H+ [cytosol] + Phosphatidylethanolamine (dihexadecanoyl, n-C16:0) [periplasm] + Phosphate [cytosol] | several | - | WP_049861144.1 or WP_049862460.1 or WP_056843210.1 or WP_236707032.1 | -
2-Acyl-sn-glycero-3-phosphoethanolamine (n-C18:0) transporter via facilitated diffusion (periplasm) | 2-Acyl-sn-glycero-3-phosphoethanolamine (n-C18:0) [periplasm] → 2-Acyl-sn-glycero-3-phosphoethanolamine (n-C18:0) [cytosol] | several | - | - | -
2-acyl-glycerophospho-ethanolamine acyltransferase (n-C18:0) | 2-Acyl-sn-glycero-3-phosphoethanolamine (n-C18:0) + ATP + Octadecanoate (n-C18:0) → AMP + Phosphatidylethanolamine (dioctadecanoyl, n-C18:0) + Diphosphate | cytosol | 2.3.1.40 | - | -
Phosphatidylethanolamine transport via ABC system (n-C18:0, periplasm) | ATP [cytosol] + H_2O [cytosol] + Phosphatidylethanolamine (dioctadecanoyl, n-C18:0) [cytosol] → ADP [cytosol] + H+ [cytosol] + Phosphatidylethanolamine (dioctadecanoyl, n-C18:0) [periplasm] + Phosphate [cytosol] | several | - | WP_049861144.1 or WP_049862460.1 or WP_056843210.1 or WP_236707032.1 | -
2-dehydro-L-gulonate reductase (NADH) | 2-Dehydro-L-gulonate + H+ + NADH → L-Idonate + NAD+ | cytosol | - | WP_056842585.1 or WP_056844169.1 | -
2-dehydro-L-gulonate reductase (NADPH) | 2-Dehydro-L-gulonate + H+ + NADPH → L-Idonate + NADP+ | cytosol | - | WP_056842585.1 or WP_056844169.1 | -
2 Phosphoglycolate transport inout via proton symport | 2-Phosphoglycolate [extracellular space] + H+ [extracellular space] ⇌ 2-Phosphoglycolate [cytosol] + H+ [cytosol] | several | - | - | -
3 Hydroxyacyl ACPCoA Transacylase | (R)-3-Hydroxyoctanoyl-[acyl-carrier protein] + CoA ⇌ Acyl carrier protein + (R)-Hydroxyoctanoyl-CoA | cytosol | - | - | -
Acyl-[acyl-carrier-protein] synthetase  (n-C16:1) | Acyl carrier protein + ATP + Hexadecenoate (n-C16:1) → AMP + Cis-hexadec-9-enoyl-[acyl-carrier protein] (n-C16:1) + Diphosphate | cytosol | - | WP_049862239.1 | -
Acyl-(acyl carrier protein):phosphate acyltransferase (C16:1) | H+ + Cis-hexadec-9-enoyl-[acyl-carrier protein] (n-C16:1) + Phosphate → Acyl carrier protein + Hexadecanoyl-phosphate (n-C16:1) | cytosol | - | WP_049862239.1 or (WP_049862239.1 and WP_056843826.1) | -
Acyl-[acyl-carrier-protein] synthetase  (n-C8:0) | Acyl carrier protein + ATP + Octanoate (n-C8:0) → AMP + Octanoyl-ACP (n-C8:0ACP) + Diphosphate | cytosol | 6.2.1. | WP_049862239.1 | -
Acyl-phosphate:glycerol-3-phosphate acyltransferase (C16:1) | Glycerol 3-phosphate + Hexadecanoyl-phosphate (n-C16:1) → 1-hexadec-9-enoyl-sn-glycerol 3-phosphate + H+ + Phosphate | cytosol | - | WP_049862419.1 | -
3 hydroxyacyl Coa dehydratase   3R  3 hydroxyoctanoyl CoA | (R)-Hydroxyoctanoyl-CoA ⇌ H_2O + Trans-Oct-2-enoyl-CoA | cytosol | - | WP_056843308.1 | -
1 Pyrroline 2 carboxylate cyclation | 5-Amino-2-oxopentanoate ⇌ 1-Pyrroline-2-carboxylate + H_2O + H+ | cytosol | - | none (spontaneous) | -
Delta1 piperideine 2 carboxylate reductase | 1-Pyrroline-2-carboxylate + 2 H+ + NADPH → NADP+ + L-Proline | cytosol | - | WP_056842797.1 | -
Biomass reaction | 0.000223 10-Formyltetrahydrofolate + 0.513689 L-Alanine + 0.000223 S-Adenosyl-L-methionine + 0.295792 L-Arginine + 0.241055 L-Asparagine + 0.241055 L-Aspartate + 54.1248 ATP + 0.005205 Calcium + 0.005205 Chloride + 0.000576 CoA + 0.0001 Cobalt + 0.133508 CTP + 0.000709 Copper + 0.09158 L-Cysteine + 0.026166 DATP + 0.027017 DCTP + 0.027017 DGTP + 0.026166 DTTP + 0.000223 FAD + 0.006715 Iron (II) + 0.007808 Iron (III) + 0.26316 L-Glutamine + 0.26316 L-Glutamate + 0.612638 Glycine + 0.215096 GTP + 48.6015 H_2O + 0.094738 L-Histidine + 0.290529 L-Isoleucine + 0.195193 Potassium + 0.450531 L-Leucine + 0.343161 L-Lysine + 0.153686 L-Methionine + 0.008675 Magnesium + 0.000223 5,10-Methylenetetrahydrofolate + 0.000691 Manganese + 0.0001 Menaquinol 8 + 0.001831 NAD+ + 0.000447 NADP+ + 0.185265 L-Phenylalanine + 0.221055 L-Proline + 0.000223 Pyridoxal 5'-phosphate + 0.000223 Riboflavin + 0.215792 L-Serine + 0.004338 Sulfate + 0.000223 5,6,7,8-Tetrahydrofolate + 0.000223 Thiamine diphosphate + 0.253687 L-Threonine + 0.056843 L-Tryptophan + 0.137896 L-Tyrosine + 0.1 Undecaprenyl-diphospho-N-acetylmuramoyl-(N-acetylglucosamine)-L-ala-D-glu-meso-2,6-diaminopimeloyl-D-ala-D-ala + 0.144104 UTP + 0.423162 L-Valine + 0.000341 Zinc → 53.95 ADP + 53.95 H+ + 53.9457 Phosphate + 0.773903 Diphosphate | cytosol | - | - | -
2-Methyl-4-amino-5-hydroxymethylpyrimidine diphosphatase | 2-Methyl-4-amino-5-hydroxymethylpyrimidine diphosphate + H_2O → 4-Amino-2-methyl-5-phosphomethylpyrimidine + H+ + Phosphate | cytosol | - | WP_049860102.1 | -
3-aminoacrylate hydrolase | 3-Aminoacrylate + H_2O + H+ → Malonate semialdehyde + Ammonium | cytosol | 3.5.1.- | WP_056844033.1 | -
Tripeptide (LalaDgluMdap) transport via ABC system (periplasm) | L-alanine-D-glutamate-meso-2,6-diaminoheptanedioate [periplasm] + ATP [cytosol] + H_2O [cytosol] → L-alanine-D-glutamate-meso-2,6-diaminoheptanedioate [cytosol] + ADP [cytosol] + H+ [cytosol] + Phosphate [cytosol] | several | - | WP_049858843.1 or WP_056842435.1 or WP_056843577.1 or WP_056843578.1 or WP_056843579.1 or WP_082484729.1 or (WP_049858630.1 and WP_082484729.1) | -
UDP-N-acetylmuramate:L-alanyl-gamma-D-glutamyl-meso-diaminopimelate ligase | L-alanine-D-glutamate-meso-2,6-diaminoheptanedioate + ATP + UDP-N-acetylmuramate → ADP + H+ + Phosphate + UDP-N-acetylmuramoyl-L-alanyl-D-gamma-glutamyl-meso-2,6-diaminopimelate | cytosol | - | WP_049860827.1 | -
4-Aminobutyraldehyde:NAD+ oxidoreductase | 4-Aminobutanal + H_2O + NADP+ ⇌ 4-Aminobutanoate + 2 H+ + NADPH | cytosol | 1.2.1.3 | WP_049860062.1 or WP_056844550.1 | -
GABA transport via ABC system  periplasm | 4-Aminobutanoate [periplasm] + ATP [cytosol] + H_2O [cytosol] → 4-Aminobutanoate [cytosol] + ADP [cytosol] + H+ [cytosol] + Phosphate [cytosol] | several | - | WP_049860054.1 and WP_056842457.1 and WP_056842458.1 and WP_056842459.1 | -
Tetrapeptide L,D-carboxypeptidase | L-alanine-D-glutamate-meso-2,6-diaminoheptanedioate-D-alanine + H_2O → L-alanine-D-glutamate-meso-2,6-diaminoheptanedioate + D-Alanine | cytosol | - | WP_056844001.1 | -
D-alanine transaminase | D-Alanine + Pyridoxal 5'-phosphate → Pyridoxamine 5'-phosphate + Pyruvate | cytosol | - | WP_056843771.1 | -
L 3 aminoisobutyrate transaminase | L-Alanine + (S)-Methylmalonate semialdehyde ⇌ L-3-Amino-isobutanoate + Pyruvate | cytosol | - | WP_056844306.1 | -
2 aminoethylphosphonate pyruvate transaminase | 2-Aminoethylphosphonate + Pyruvate ⇌ L-Alanine + H+ + Phosphonoacetaldehyde | cytosol | - | - | -
Alanine transaminase | L-Alanine + Pyridoxal 5'-phosphate → Pyridoxamine 5'-phosphate + Pyruvate | cytosol | - | WP_056843771.1 | -
E L-alanine-alpha-keto acid aminotransferase | L-Alanine + Oxaloacetate ⇌ L-Aspartate + Pyruvate | cytosol | 2.6.1.12 | WP_056842736.1 | -
Aminopeptidase | Gly asp L + H_2O ⇌ L-Aspartate + Glycine | cytosol | - | WP_056844730.1 | -
L Aspartate 3 hydroxylase | 2-Oxoglutarate + L-Aspartate + O_2 → Erythro 3 HydroxyL aspartate + CO_2 + Succinate | cytosol | - | WP_049859987.1 | -
Ferribactin synthase  P putida specific | L-2,4-Diaminobutanoate + Erythro 3 HydroxyL aspartate + L-Aspartate + Glycine + H+ + N5 hydroxyL ornithine + Ornithine + L-Serine → Ferribactin Pputida KT2440 specific + 6 H_2O | cytosol | - | WP_056842390.1 and WP_056842391.1 and WP_056842392.1 | -
Ferribactin  ABC system  cytoplasm to periplasm | ATP [cytosol] + Ferribactin Pputida KT2440 specific [cytosol] + H_2O [cytosol] → ADP [cytosol] + Ferribactin Pputida KT2440 specific [periplasm] + H+ [cytosol] + Phosphate [cytosol] | several | - | WP_056842388.1 | -
Pyoverdine maduration I | Ferribactin Pputida KT2440 specific → Pyoverdine precursor I | periplasm | - | - | -
Pyoverdine maduration 2 | Pyoverdine precursor I → Pyoverdine P putida specific | periplasm | - | WP_049861388.1 | -
Pyoverdine export system | ATP [cytosol] + H_2O [cytosol] + Pyoverdine P putida specific [periplasm] → ADP [cytosol] + H+ [cytosol] + Phosphate [cytosol] + Pyoverdine P putida specific [extracellular space] | several | - | WP_056844170.1 and WP_056844565.1 and WP_177331277.1 | -
Ferripyoverdine complex formation  P putida KT2440 specific | Iron (III) + Pyoverdine P putida specific ⇌ Ferrypyoverdine P putida KT2440 specific | extracellular space | - | none (spontaneous) | -
Tetrapeptide (LalaDgluMdapDala) transport via ABC system (periplasm) | L-alanine-D-glutamate-meso-2,6-diaminoheptanedioate-D-alanine [periplasm] + ATP [cytosol] + H_2O [cytosol] → L-alanine-D-glutamate-meso-2,6-diaminoheptanedioate-D-alanine [cytosol] + ADP [cytosol] + H+ [cytosol] + Phosphate [cytosol] | several | - | WP_049858843.1 or WP_056842435.1 or WP_056843577.1 or WP_056843578.1 or WP_056843579.1 or WP_082484729.1 or (WP_049858630.1 and WP_082484729.1) | -
UDP-N-acetylmuramate:L-alanyl-gamma-D-glutamyl-meso-diaminopimelate-D-alanine ligase | L-alanine-D-glutamate-meso-2,6-diaminoheptanedioate-D-alanine + ATP + UDP-N-acetylmuramate → ADP + H+ + Phosphate + UDP-N-acetylmuramoyl-L-alanyl-D-gamma-glutamyl-meso-2,6-diaminopimelate-D-alanine | cytosol | - | WP_049860827.1 | -
UDP-N-acetylmuramoyl-L-alanyl-D-gamma-glutamyl-meso-2,6-diaminopimelate-D-alanine L,D-carboxypeptidase | H_2O + UDP-N-acetylmuramoyl-L-alanyl-D-gamma-glutamyl-meso-2,6-diaminopimelate-D-alanine → D-Alanine + UDP-N-acetylmuramoyl-L-alanyl-D-gamma-glutamyl-meso-2,6-diaminopimelate | cytosol | - | WP_056844001.1 | -
D amino valeric acid transport via ABC system  periplasm | 5-Aminopentanoate [periplasm] + ATP [cytosol] + H_2O [cytosol] → 5-Aminopentanoate [cytosol] + ADP [cytosol] + H+ [cytosol] + Phosphate [cytosol] | several | - | WP_049862196.1 and WP_049862199.1 and WP_056843803.1 and WP_056843804.1 and WP_056843805.1 | -
N-acetylmuramate 6-phosphate hydrolase | N-acetylmuramate 6-phosphate + H_2O → N-Acetyl-D-glucosamine 6-phosphate + D-Lactate | cytosol | 4.2.1.126 | - | -
Acid phosphatase (FMN) | FMN C17H19N4O9P + H_2O → Phosphate + Riboflavin | cytosol | 3.1.3.102, 3.1.3.2 | WP_049862437.1 or WP_056844769.1 | -
Acetoin transport via ABC system | R Acetoin [extracellular space] + ATP [cytosol] + H_2O [cytosol] → R Acetoin [cytosol] + ADP [cytosol] + H+ [cytosol] + Phosphate [cytosol] | several | - | WP_056843612.1 or (WP_056842306.1 and WP_056843612.1) | -
Acetoin efflux  via ABC system | R Acetoin [cytosol] + ATP [cytosol] + H_2O [cytosol] → R Acetoin [extracellular space] + ADP [cytosol] + H+ [cytosol] + Phosphate [cytosol] | several | - | WP_056842306.1 and WP_056843612.1 | -
ARSR | R Acetoin ⇌ S-acetoin | cytosol | - | - | -
AEP transport via ABC system periplasm | 2-Aminoethylphosphonate [periplasm] + ATP [cytosol] + H_2O [cytosol] → 2-Aminoethylphosphonate [cytosol] + ADP [cytosol] + H+ [cytosol] + Phosphate [cytosol] | several | - | (WP_049862300.1 and WP_056843859.1 and WP_056843861.1) or (WP_056843162.1 and WP_056843163.1 and WP_056843164.1 and WP_056843165.1) | -
N-Acetyl-D-glucosamine(anhydrous)N-Acetylmuramyl-tripeptide amidase | N-Acetyl-D-glucosamine(anhydrous)N-Acetylmuramyl-tripeptide + H_2O → L-alanine-D-glutamate-meso-2,6-diaminoheptanedioate + N-Acetyl-D-glucosamine(anhydrous)N-Acetylmuramic acid | cytosol | - | WP_056844117.1 | -
N-Acetyl-D-glucosamine(anhydrous)N-Acetylmuramyl beta -1,4-N-acetylglucosaminidase | N-Acetyl-D-glucosamine(anhydrous)N-Acetylmuramic acid + H_2O → N-Acetyl-D-glucosamine + 1,6-anhydrous-N-Acetylmuramate | cytosol | - | WP_056843075.1 | -
1,6-anhydrous-N-Acetylmuramate kinase | 1,6-anhydrous-N-Acetylmuramate + ATP + H_2O → N-acetylmuramate 6-phosphate + ADP + H+ | cytosol | - | WP_056845331.1 | -
N-Acetyl-D-glucosamine(anhydrous)N-Acetylmuramyl-tripeptide beta -1,4-N-acetylglucosaminidase | N-Acetyl-D-glucosamine(anhydrous)N-Acetylmuramyl-tripeptide + H_2O → N-Acetyl-D-glucosamine + 1,6-anhydrous-N-Acetylmuramyl-tripeptide | cytosol | - | WP_056843075.1 | -
Anhydrous-N-Acetylmuramyl-tripeptide amidase | 1,6-anhydrous-N-Acetylmuramyl-tripeptide + H_2O → L-alanine-D-glutamate-meso-2,6-diaminoheptanedioate + 1,6-anhydrous-N-Acetylmuramate | cytosol | - | WP_056844117.1 | -
N-Acetyl-D-glucosamine(anhydrous)N-Acetylmuramyl-tetrapeptide amidase | N-Acetyl-D-glucosamine(anhydrous)N-Acetylmuramyl-tetrapeptide + H_2O → L-alanine-D-glutamate-meso-2,6-diaminoheptanedioate-D-alanine + N-Acetyl-D-glucosamine(anhydrous)N-Acetylmuramic acid | cytosol | - | WP_056844117.1 | -
N-Acetyl-D-glucosamine(anhydrous)N-Acetylmuramyl-tetrapeptide L,D-carboxypeptidase | N-Acetyl-D-glucosamine(anhydrous)N-Acetylmuramyl-tetrapeptide + H_2O → D-Alanine + N-Acetyl-D-glucosamine(anhydrous)N-Acetylmuramyl-tripeptide | cytosol | - | WP_056844001.1 | -
N-Acetyl-D-glucosamine(anhydrous)N-Acetylmuramyl-tetrapeptide beta -1,4-N-acetylglucosaminidase | N-Acetyl-D-glucosamine(anhydrous)N-Acetylmuramyl-tetrapeptide + H_2O → N-Acetyl-D-glucosamine + 1,6-anhydrous-N-Acetylmuramyl-tetrapeptide | cytosol | - | WP_056843075.1 | -
Anhydrous-N-Acetylmuramyl-tetrapeptide amidase | 1,6-anhydrous-N-Acetylmuramyl-tetrapeptide + H_2O → L-alanine-D-glutamate-meso-2,6-diaminoheptanedioate-D-alanine + 1,6-anhydrous-N-Acetylmuramate | cytosol | - | WP_056844117.1 | -
Anhydrous-N-Acetylmuramyl-tetrapeptide L,D-carboxypeptidase | 1,6-anhydrous-N-Acetylmuramyl-tetrapeptide + H_2O → D-Alanine + 1,6-anhydrous-N-Acetylmuramyl-tripeptide | cytosol | - | WP_056844001.1 | -
D-alanyl-D-alanine (DalaDala) transport via ABC system (periplasm) | D-Alanyl-D-alanine [periplasm] + ATP [cytosol] + H_2O [cytosol] → ADP [cytosol] + D-Alanyl-D-alanine [cytosol] + H+ [cytosol] + Phosphate [cytosol] | several | - | (WP_056842653.1 and WP_082484729.1) or (WP_056842655.1 and WP_236707076.1) or (WP_056842654.1 and WP_056844790.1 and WP_082484729.1) or (WP_056842626.1 and WP_056842654.1 and WP_056845188.1 and WP_082484729.1) or (WP_056842654.1 and WP_056844790.1 and WP_056845188.1 and WP_082484729.1) or (WP_049861913.1 and WP_049861914.1 and WP_049861915.1 and WP_056844999.1 and WP_056845001.1) or (WP_049861913.1 and WP_049861914.1 and WP_049861915.1 and WP_056844999.1 and WP_056845002.1) or (WP_049861913.1 and WP_049861914.1 and WP_049861915.1 and WP_056844999.1 and WP_056845164.1) | -
L Alaninylglutamate  LalaLglu  transport via ABC system  periplasm | L-alanine-L-glutamate [periplasm] + ATP [cytosol] + H_2O [cytosol] → L-alanine-L-glutamate [cytosol] + ADP [cytosol] + H+ [cytosol] + Phosphate [cytosol] | several | - | (WP_049861913.1 and WP_049861914.1 and WP_049861915.1 and WP_056844999.1 and WP_056845001.1) or (WP_049861913.1 and WP_049861914.1 and WP_049861915.1 and WP_056844999.1 and WP_056845002.1) or (WP_049861913.1 and WP_049861914.1 and WP_049861915.1 and WP_056844999.1 and WP_056845164.1) | -
L Alaninylhistidine  Ala His  transport via ABC system  periplasm | L alaninylhistidine [periplasm] + ATP [cytosol] + H_2O [cytosol] → ADP [cytosol] + L alaninylhistidine [cytosol] + H+ [cytosol] + Phosphate [cytosol] | several | - | (WP_049861913.1 and WP_049861914.1 and WP_049861915.1 and WP_056844999.1 and WP_056845001.1) or (WP_049861913.1 and WP_049861914.1 and WP_049861915.1 and WP_056844999.1 and WP_056845002.1) or (WP_049861913.1 and WP_049861914.1 and WP_049861915.1 and WP_056844999.1 and WP_056845164.1) | -
Aminopeptidase  Ala His | L alaninylhistidine + H_2O → L-Alanine + L-Histidine | cytosol | - | WP_049861829.1 or WP_056843144.1 | -
L-alanine export via facilited diffusion | L-Alanine [cytosol] → L-Alanine [periplasm] | several | - | - | -
L-alanine transport via ABC system (periplasm) | L-Alanine [periplasm] + ATP [cytosol] + H_2O [cytosol] → ADP [cytosol] + L-Alanine [cytosol] + H+ [cytosol] + Phosphate [cytosol] | several | - | (WP_056842610.1 and WP_056842611.1 and WP_056842613.1 and WP_056843878.1) or (WP_049862196.1 and WP_049862199.1 and WP_056843803.1 and WP_056843804.1 and WP_056843805.1) or (WP_056842609.1 and WP_056842610.1 and WP_056842611.1 and WP_056842613.1 and WP_056843878.1) | -
L Alaninylleucine  Ala Leu  transport via ABC system  periplasm | L alaninylleucine [periplasm] + ATP [cytosol] + H_2O [cytosol] → ADP [cytosol] + L alaninylleucine [cytosol] + H+ [cytosol] + Phosphate [cytosol] | several | - | (WP_049861913.1 and WP_049861914.1 and WP_049861915.1 and WP_056844999.1 and WP_056845001.1) or (WP_049861913.1 and WP_049861914.1 and WP_049861915.1 and WP_056844999.1 and WP_056845002.1) or (WP_049861913.1 and WP_049861914.1 and WP_049861915.1 and WP_056844999.1 and WP_056845164.1) | -
Aminopeptidase  Ala Leu | L alaninylleucine + H_2O → L-Alanine + L-Leucine | cytosol | - | WP_049861829.1 or WP_056843144.1 | -
L-leucine transport out via proton antiport (periplasm) | H+ [periplasm] + L-Leucine [cytosol] → H+ [cytosol] + L-Leucine [periplasm] | several | - | WP_056844975.1 | -
L-leucine transport via ABC system (periplasm) | ATP [cytosol] + H_2O [cytosol] + L-Leucine [periplasm] → ADP [cytosol] + H+ [cytosol] + L-Leucine [cytosol] + Phosphate [cytosol] | several | - | (WP_049861817.1 and WP_056844939.1 and WP_056844940.1 and WP_056844941.1) or (WP_056842609.1 and WP_056842610.1 and WP_056842611.1 and WP_056843878.1) or (WP_056842610.1 and WP_056842611.1 and WP_056842613.1 and WP_056843878.1) or (WP_056842611.1 and WP_056843876.1 and WP_056843877.1 and WP_056843878.1) or (WP_049862014.1 and WP_049862016.1 and WP_049862017.1 and WP_049862098.1 and WP_056844361.1) or (WP_049862196.1 and WP_049862199.1 and WP_056843803.1 and WP_056843804.1 and WP_056843805.1) or (WP_056842609.1 and WP_056842610.1 and WP_056842611.1 and WP_056842613.1 and WP_056843878.1) | -
L-leucine reversible transport via proton symport (periplasm) | H+ [periplasm] + L-Leucine [periplasm] → H+ [cytosol] + L-Leucine [cytosol] | several | - | WP_056842220.1 | -
L-leucine transport via diffusion (extracellular to periplasm) | L-Leucine [extracellular space] ⇌ L-Leucine [periplasm] | several | - | WP_056842214.1 or WP_056843814.1 | -
L Alaninylthreonine  Ala thr  transport via ABC system  periplasm | L alaninylthreonine [periplasm] + ATP [cytosol] + H_2O [cytosol] → ADP [cytosol] + L alaninylthreonine [cytosol] + H+ [cytosol] + Phosphate [cytosol] | several | - | (WP_049861913.1 and WP_049861914.1 and WP_049861915.1 and WP_056844999.1 and WP_056845001.1) or (WP_049861913.1 and WP_049861914.1 and WP_049861915.1 and WP_056844999.1 and WP_056845002.1) or (WP_049861913.1 and WP_049861914.1 and WP_049861915.1 and WP_056844999.1 and WP_056845164.1) | -
Aminopeptidase  Ala Thr | L alaninylthreonine + H_2O → L-Alanine + L-Threonine | cytosol | - | WP_049861829.1 or WP_056843144.1 | -
Phospho-threonine phosphatase | H_2O + L-Threonine O-3-phosphate ⇌ Phosphate + L-Threonine | cytosol | - | - | -
Threonine phosphotransferase | O-Phospho-L-serine + L-Threonine → L-Serine + L-Threonine O-3-phosphate | cytosol | - | WP_056844692.1 | -
L-serine deaminase | L-Serine → Ammonium + Pyruvate | cytosol | 4.3.1.15, 4.3.1.17, 4.3.1.19 | WP_056844313.1 | -
Putrescine Transaminase  pyruvate | Putrescine + Pyruvate → 4-Aminobutanal + L-Alanine | cytosol | - | WP_056844716.1 | -
Serine-glyoxilate aminotransferase | Glyoxylate + L-Serine ⇌ Glycine + Hydroxypyruvate | cytosol | 2.6.1.45 | WP_056842736.1 | -
L amino acid ligase  L glycine L glycine | ATP + 2 Glycine → ADP + Glycylglycine + H+ + Phosphate | cytosol | - | WP_082484422.1 | -
Hydroxypyruvate reductase (NADH) | H+ + Hydroxypyruvate + NADH → (R)-Glycerate + NAD+ | cytosol | 1.1.1.26, 1.1.1.29, 1.1.1.81 | WP_056842585.1 or WP_056843074.1 or WP_056844146.1 or WP_056844169.1 or WP_056844555.1 | -
Threonine aldolase | L-Threonine → Acetaldehyde + Glycine | cytosol | 4.1.2.48, 4.1.2.5 | WP_049861774.1 or WP_056843771.1 | -
L Alaninyltryptophan  Ala Trp  transport via ABC system  periplasm | L alaninyltryptophan [periplasm] + ATP [cytosol] + H_2O [cytosol] → ADP [cytosol] + L alaninyltryptophan [cytosol] + H+ [cytosol] + Phosphate [cytosol] | several | - | (WP_049861913.1 and WP_049861914.1 and WP_049861915.1 and WP_056844999.1 and WP_056845001.1) or (WP_049861913.1 and WP_049861914.1 and WP_049861915.1 and WP_056844999.1 and WP_056845002.1) or (WP_049861913.1 and WP_049861914.1 and WP_049861915.1 and WP_056844999.1 and WP_056845164.1) | -
Aminopeptidase  Ala Trp | L alaninyltryptophan + H_2O → L-Alanine + L-Tryptophan | cytosol | - | WP_049861829.1 or WP_056843144.1 | -
L-tryptophan transport out (periplasm) | L-Tryptophan [cytosol] → L-Tryptophan [periplasm] | several | - | - | -
L-tryptophan reversible transport via proton symport (periplasm) | H+ [periplasm] + L-Tryptophan [periplasm] → H+ [cytosol] + L-Tryptophan [cytosol] | several | - | WP_056843782.1 or WP_056845006.1 | -
L-alanine transport via ABC system | L-Alanine [extracellular space] + ATP [cytosol] + H_2O [cytosol] → ADP [cytosol] + L-Alanine [cytosol] + H+ [cytosol] + Phosphate [cytosol] | several | - | WP_049860425.1 or WP_056844527.1 or WP_090360605.1 or (WP_056842609.1 and WP_056842611.1 and WP_056842612.1) | -
Aldehyde dehydrogenase (propanal, NADP) | H_2O + NADP+ + Propanal → 2 H+ + NADPH + Propionate (n-C3:0) | cytosol | - | WP_056843975.1 | -
Aldehyde dehydrogenase (butanal, NAD) | Butanal + H_2O + NAD+ → Butyrate (n-C4:0) + 2 H+ + NADH | cytosol | - | - | -
Aldehyde dehydrogenase  pentanal  NAD | H_2O + NAD+ + Pentanal → 2 H+ + NADH + Pentanoate | cytosol | 1.2.1.19, 1.2.1.24, 1.2.1.3 | - | -
Fatty acid  CoA ligase  pentanoate | ATP + CoA + Pentanoate → AMP + Diphosphate + Pentanoyl-CoA | cytosol | - | WP_056843306.1 or WP_056843307.1 | -
Fatty acid CoA thioesterase  pentanoate | H_2O + Pentanoyl-CoA → CoA + H+ + Pentanoate | cytosol | - | WP_049860899.1 | -
Acyl-CoA dehydrogenase (pentanoyl-CoA) | FAD + Pentanoyl-CoA ⇌ FADH2 + Pent-2-enoyl-CoA | cytosol | - | WP_056843071.1 or WP_056843332.1 | -
3-hydroxyacyl-CoA dehydratase (3-hydroxypentanoyl-CoA) | 3-Hydroxypentoyl-CoA ⇌ H_2O + Pent-2-enoyl-CoA | cytosol | - | WP_056842782.1 or WP_056843072.1 or WP_056843080.1 | -
Aminopyrimidine aminohydrolase | H_2O + Thiamin → 4-Amino-5-hydroxymethyl-2-methylpyrimidine + 4-Methyl-5-(2-hydroxyethyl)-thiazole + H+ | cytosol | - | - | -
Aminopeptidase  Gly Gln | L glycinylglutamine + H_2O → L-Glutamine + Glycine | cytosol | - | WP_049861829.1 or WP_056843144.1 | -
Aminopeptidase  Gly Glu | L glycinylglutamate + H_2O → L-Glutamate + Glycine | cytosol | - | WP_049861829.1 or WP_056843144.1 | -
Prephenate transaminase | L-Glutamate + H+ + Prephenate ⇌ L-Arogenate + 2-Oxoglutarate | cytosol | - | WP_056843320.1 | -
Aspartate transaminase | 2-Oxoglutarate + L-Cysteine → L-Glutamate + Mercaptopyruvate | cytosol | - | - | -
DABA aminotransferase | L-2,4-Diaminobutanoate + 2-Oxoglutarate + H+ ⇌ L-Aspartate 4-semialdehyde + L-Glutamate | cytosol | - | - | -
Carboxyspermidine dehydrogenase | L-Aspartate 4-semialdehyde + H+ + NADPH + Putrescine → Carboxyspermidine + H_2O + NADP+ | cytosol | 1.5.1.43 | WP_056843183.1 | -
Carboxynorspermidine decarboxylase | Carboxyspermidine + H+ → CO_2 + Spermidine | cytosol | 4.1.1.96 | WP_056843462.1 | -
MNXR26399 | Carbon monoxide + 2 Oxidized ferredoxin + H_2O ⇌ CO_2 + 2 Reduced ferredoxin + 2 H+ | cytosol | - | WP_056844056.1 | -
Phosphoribosylaminoimidazole carboxylase  ATP dependent | 5-amino-1-(5-phospho-D-ribosyl)imidazole + ATP + CO_2 + H_2O → 5-amino-1-(5-phospho-D-ribosyl)imidazole-4-carboxylate + ADP + 2 H+ + Phosphate | cytosol | - | - | -
Phosphoribosylaminoimidazole carboxylase (mutase rxn) | 5-amino-1-(5-phospho-D-ribosyl)imidazole-4-carboxylate ⇌ 5-phosphoribosyl-5-carboxyaminoimidazole | cytosol | 5.4.99.18 | WP_056844811.1 | -
MECDPDH4E | 2-C-methyl-D-erythritol 2,4-cyclodiphosphate + Reduced ferredoxin + H+ ⇌ Oxidized ferredoxin + 1-hydroxy-2-methyl-2-(E)-butenyl 4-diphosphate + H_2O | cytosol | - | - | -
CO2FO | Carbon monoxide + Oxidized ferredoxin + H_2O → CO_2 + Reduced ferredoxin + 2 H+ | cytosol | - | WP_049861541.1 or WP_056843532.1 | -
Thiazole synthesis from xylulose | L-Cysteine + 1-deoxy-D-xylulose + Oxidized ferredoxin + L-Tyrosine → 4-Hydroxy-benzyl alcohol + 4-Methyl-5-(2-hydroxyethyl)-thiazole + CO_2 + Reduced ferredoxin + H_2O + 2 H+ + Ammonium + Pyruvate | cytosol | - | WP_056842962.1 | -
MNXR68734 | 4-Hydroxy-benzyl alcohol [extracellular space] ⇌ 4-Hydroxy-benzyl alcohol [cytosol] | several | - | - | -
Aminopeptidase  Gly Met | L Glycinylmethionine + H_2O → Glycine + L-Methionine | cytosol | - | WP_049861829.1 or WP_056843144.1 | -
Methionine oxidation (spontaneous) | Hydrogen peroxide + L-Methionine → H_2O + L-Methionine Sulfoxide | cytosol | - | none (spontaneous) | -
Aminopeptidase  Gly Ser | L glycinylserine + H_2O → Glycine + L-Serine | cytosol | - | WP_049861829.1 or WP_056843144.1 | -
Aminopeptidase  His Gly | H_2O + L histidinylglycine → Glycine + L-Histidine | cytosol | - | WP_049861829.1 or WP_056843144.1 | -
Aminopeptidase  His His | H_2O + L histidinylhistidine → 2 L-Histidine | cytosol | - | WP_049861829.1 or WP_056843144.1 | -
Aminopeptidase (pro-gly) | H_2O + L-Prolinylglycine → Glycine + L-Proline | cytosol | - | WP_049861829.1 or WP_056843144.1 | -
5 aminopentanamide amidohydrolase | 5-Aminopentanamide + H_2O + H+ → 5-Aminopentanoate + Ammonium | cytosol | - | WP_049862432.1 | -
L-arabinose transport via ABC system (periplasm) | L-Arabinose [periplasm] + ATP [cytosol] + H_2O [cytosol] → ADP [cytosol] + L-Arabinose [cytosol] + H+ [cytosol] + Phosphate [cytosol] | several | 3.6.3.17 | WP_043189427.1 and WP_056842758.1 and WP_056842759.1 | -
L-arabinose transport via proton antiport (periplasm) | L-Arabinose [cytosol] + H+ [periplasm] → L-Arabinose [periplasm] + H+ [cytosol] | several | - | WP_056843298.1 or WP_056844683.1 | -
Arsenite efflux via ATP hydrolysis (periplasm) | Arsenite [cytosol] + ATP [cytosol] + H_2O [cytosol] → ADP [cytosol] + Arsenite [periplasm] + H+ [cytosol] + Phosphate [cytosol] | several | 3.6.3.16 | WP_056843941.1 | -
Arsenite transport via diffusion (extracellular to periplasm) | Arsenite [extracellular space] ⇌ Arsenite [periplasm] | several | - | - | -
ATP amine hydrolysis (spontaneous) | ATP + H_2O + H+ → ITP + Ammonium | cytosol | 3.5.4.17, 3.5.4.18 | none (spontaneous) | -
Adentylate kinase (ITP) | AMP + ITP ⇌ ADP + IDP | cytosol | - | WP_056844232.1 | -
Nucleoside-triphosphatase (ITP) | H_2O + ITP → H+ + IDP + Phosphate | cytosol | 3.6.1.5 | WP_049862050.1 | -
Beta alanyl L alanine transport via ABC system  periplasm | ATP [cytosol] + Beta alanylL alanine [periplasm] + H_2O [cytosol] → ADP [cytosol] + Beta alanylL alanine [cytosol] + H+ [cytosol] + Phosphate [cytosol] | several | - | (WP_049861913.1 and WP_049861914.1 and WP_049861915.1 and WP_056844999.1 and WP_056845001.1) or (WP_049861913.1 and WP_049861914.1 and WP_049861915.1 and WP_056844999.1 and WP_056845002.1) or (WP_049861913.1 and WP_049861914.1 and WP_049861915.1 and WP_056844999.1 and WP_056845164.1) | -
Beta alanine L alanine dipeptidase | Beta alanylL alanine + H_2O → D-Alanine + L-Alanine | cytosol | - | - | -
Beta alanyl beta alanine transport via ABC system  periplasm | ATP [cytosol] + Beta alanyl beta alanine [periplasm] + H_2O [cytosol] → ADP [cytosol] + Beta alanyl beta alanine [cytosol] + H+ [cytosol] + Phosphate [cytosol] | several | - | (WP_049861913.1 and WP_049861914.1 and WP_049861915.1 and WP_056844999.1 and WP_056845001.1) or (WP_049861913.1 and WP_049861914.1 and WP_049861915.1 and WP_056844999.1 and WP_056845002.1) or (WP_049861913.1 and WP_049861914.1 and WP_049861915.1 and WP_056844999.1 and WP_056845164.1) | -
Beta alanine beta alanine dipeptidase | Beta alanyl beta alanine + H_2O → 2 D-Alanine | cytosol | - | - | -
Beta alanyl L glycine transport via ABC system  periplasm | ATP [cytosol] + Beta alanylL glycine [periplasm] + H_2O [cytosol] → ADP [cytosol] + Beta alanylL glycine [cytosol] + H+ [cytosol] + Phosphate [cytosol] | several | - | (WP_049861913.1 and WP_049861914.1 and WP_049861915.1 and WP_056844999.1 and WP_056845001.1) or (WP_049861913.1 and WP_049861914.1 and WP_049861915.1 and WP_056844999.1 and WP_056845002.1) or (WP_049861913.1 and WP_049861914.1 and WP_049861915.1 and WP_056844999.1 and WP_056845164.1) | -
Beta alanine L glycine dipeptidase | Beta alanylL glycine + H_2O → D-Alanine + Glycine | cytosol | - | - | -
Beta alanyl L leucine transport via ABC system  periplasm | ATP [cytosol] + Beta alanylL leucine [periplasm] + H_2O [cytosol] → ADP [cytosol] + Beta alanylL leucine [cytosol] + H+ [cytosol] + Phosphate [cytosol] | several | - | (WP_049861913.1 and WP_049861914.1 and WP_049861915.1 and WP_056844999.1 and WP_056845001.1) or (WP_049861913.1 and WP_049861914.1 and WP_049861915.1 and WP_056844999.1 and WP_056845002.1) or (WP_049861913.1 and WP_049861914.1 and WP_049861915.1 and WP_056844999.1 and WP_056845164.1) | -
Beta alanine L leucine dipeptidase | Beta alanylL leucine + H_2O → D-Alanine + L-Leucine | cytosol | - | - | -
Beta Alaninamide amidohydrolase | Beta Alaninamide + H_2O → Beta-Alanine + Ammonium | cytosol | - | WP_056844996.1 | -
Bicarbonate transport via ABC system (periplasm) | ATP [cytosol] + H_2O [cytosol] + Bicarbonate [periplasm] → ADP [cytosol] + H+ [cytosol] + Bicarbonate [cytosol] + Phosphate [cytosol] | several | - | WP_056843069.1 | -
Phosphoribosylaminoimidazole carboxylase | 5-amino-1-(5-phospho-D-ribosyl)imidazole + ATP + Bicarbonate → 5-phosphoribosyl-5-carboxyaminoimidazole + ADP + H+ + Phosphate | cytosol | 6.3.4.18 | WP_056844810.1 | -
Carboxylic acid dissociation | H+ + Bicarbonate ⇌ Carbonic acid | cytosol | - | none (spontaneous) | -
BEF | Betaine aldehyde + FAD + H_2O → FADH2 + Glycine betaine + H+ | cytosol | - | WP_056844551.1 | -
Glycine betaine demethylase | Glycine betaine + H_2O + O_2 → N,N-Dimethylglycine + Formaldehyde + Hydrogen peroxide | cytosol | - | WP_056844653.1 and WP_056844654.1 | -
Dimethylglycine dehydrogenase | N,N-Dimethylglycine + H_2O + NAD+ ⇌ Formaldehyde + H+ + NADH + Sarcosine | cytosol | - | WP_049861377.1 and WP_056844648.1 | -
Formaldehyde dismutase | 2 Formaldehyde + H_2O → Formate + H+ + Methanol | cytosol | - | WP_043191307.1 | -
Oxalate:Formate antiporter (periplasm) | Formate [cytosol] + Oxalate [periplasm] ⇌ Formate [periplasm] + Oxalate [cytosol] | several | - | WP_049861646.1 | -
Formate transport via proton symport (uptake only, periplasm) | Formate [periplasm] + H+ [periplasm] → Formate [cytosol] + H+ [cytosol] | several | - | WP_056844273.1 | -
Acetyl-CoA:oxalate CoA-transferase | Acetyl-CoA + Oxalate ⇌ Acetate + Oxalyl-CoA | cytosol | - | WP_056844908.1 | -
Formaldehyde extrusion pump | Formaldehyde [cytosol] + H+ [periplasm] → Formaldehyde [extracellular space] + H+ [cytosol] | several | - | WP_049859919.1 and WP_056842268.1 and WP_056842269.1 | -
Formaldehyde extrusion  pp | Formaldehyde [cytosol] + H+ [periplasm] → Formaldehyde [periplasm] + H+ [cytosol] | several | - | WP_056842957.1 or WP_056843645.1 | -
Sarcosine oxidase  tetrahydrofolate dependent | O_2 + Sarcosine + 5,6,7,8-Tetrahydrofolate → Glycine + Hydrogen peroxide + 5,10-Methylenetetrahydrofolate | cytosol | - | WP_043191317.1 and WP_049861776.1 and WP_056844421.1 and WP_056844422.1 | -
Glycine betaine transport via proton antiport (periplasm) | Glycine betaine [cytosol] + H+ [periplasm] → Glycine betaine [periplasm] + H+ [cytosol] | several | - | WP_049862455.1 | -
Glycine betaine transport via ABC system (periplasm) | ATP [cytosol] + Glycine betaine [periplasm] + H_2O [cytosol] → ADP [cytosol] + Glycine betaine [cytosol] + H+ [cytosol] + Phosphate [cytosol] | several | - | (WP_043186305.1 and WP_049861800.1 and WP_056844928.1) or (WP_043186305.1 and WP_049861802.1 and WP_056844928.1) or (WP_043192362.1 and WP_049861481.1 and WP_056844666.1) or (WP_043192362.1 and WP_056844665.1 and WP_056844666.1) or (WP_049861732.1 and WP_049861747.1 and WP_056844445.1) | -
Glycine betaine transport via proton symport (periplasm) | Glycine betaine [periplasm] + H+ [periplasm] → Glycine betaine [cytosol] + H+ [cytosol] | several | - | WP_056843160.1 | -
Betaine transport  sodium symport | Glycine betaine [periplasm] + Sodium [periplasm] → Glycine betaine [cytosol] + Sodium [cytosol] | several | - | WP_122741787.1 or WP_177331308.1 | -
Beta alanyl L alanine transport via ABC system  periplasm | ATP [cytosol] + Beta Alaninamide [periplasm] + H_2O [cytosol] → ADP [cytosol] + Beta Alaninamide [cytosol] + H+ [cytosol] + Phosphate [cytosol] | several | - | (WP_049861913.1 and WP_049861914.1 and WP_049861915.1 and WP_056844999.1 and WP_056845001.1) or (WP_049861913.1 and WP_049861914.1 and WP_049861915.1 and WP_056844999.1 and WP_056845002.1) or (WP_049861913.1 and WP_049861914.1 and WP_049861915.1 and WP_056844999.1 and WP_056845164.1) | -
Beta ureidopropionase | 3-Ureidoisobutyrate + H_2O + 2 H+ → L-3-Amino-isobutanoate + CO_2 + Ammonium | cytosol | - | WP_056842614.1 | -
Butanesulfonate transport via ABC system (periplasm) | ATP [cytosol] + Butanesulfonate [periplasm] + H_2O [cytosol] → ADP [cytosol] + Butanesulfonate [cytosol] + H+ [cytosol] + Phosphate [cytosol] | several | - | WP_056843346.1 or (WP_049859574.1 and WP_056843236.1) or (WP_056843343.1 and WP_056843346.1) or (WP_056843343.1 and WP_056844719.1) or (WP_049859574.1 and WP_056842279.1 and WP_056844723.1) or (WP_049860279.1 and WP_056844723.1 and WP_056844724.1) or (WP_056842248.1 and WP_056843343.1 and WP_056843346.1) or (WP_056842279.1 and WP_056844723.1 and WP_056845125.1) or (WP_056844718.1 and WP_056844719.1 and WP_056844720.1) | -